AA4 (Toepfer-Lab/C7-maize-syncom): Histidine metabolism
Organism: an organism or community that the file does not name
17 reactions and 13 genes.
The model file names no subsystems; reactions are grouped by the subsystem or pathway that their identifiers have in BiGG, VMH, KEGG or MetaCyc, so a group may be only a fragment of its pathway.

1. Allantoate amidinohydrolase  reversible (ALLTAHr), EC 3.5.3.4
   Allantoate + H2O <=> (-)-Ureidoglycolate + Urea  (cytosol)

2. Phosphoribosylpyrophosphate synthetase (PRPPS), EC 2.7.6.1
   ATP + Alpha-D-Ribose 5-phosphate <=> AMP + H+ + 5-Phospho-alpha-D-ribose 1-diphosphate  (cytosol)
   Genes: WP_003856663.1

3. ATP phosphoribosyltransferase (ATPPRT), EC 2.4.2.17
   ATP + 5-Phospho-alpha-D-ribose 1-diphosphate => Diphosphate + 1-(5-Phosphoribosyl)-ATP  (cytosol)
   Genes: WP_032623983.1

4. Phosphoribosyl-ATP pyrophosphatase (PRATPP), EC 3.6.1.31
   H2O + 1-(5-Phosphoribosyl)-ATP => H+ + Diphosphate + 1-(5-Phosphoribosyl)-AMP  (cytosol)
   Genes: WP_014170795.1

5. Phosphoribosyl-AMP cyclohydrolase (PRAMPC), EC 3.5.4.19
   H2O + 1-(5-Phosphoribosyl)-AMP => 1-(5-Phosphoribosyl)-5-[(5-phosphoribosylamino)methylideneamino]imidazole-4-carboxamide  (cytosol)
   Genes: WP_014170795.1

6. 1-(5-phosphoribosyl)-5-[(5-phosphoribosylamino)methylideneamino)imidazole-4-carboxamide isomerase (PRMICI), EC 5.3.1.16
   1-(5-Phosphoribosyl)-5-[(5-phosphoribosylamino)methylideneamino]imidazole-4-carboxamide <=> 5-[(5-phospho-1-deoxyribulos-1-ylamino)methylideneamino]-1-(5-phosphoribosyl)imidazole-4-carboxamide  (cytosol)
   Genes: WP_014170793.1

7. Imidazole-glycerol-3-phosphate synthase (IG3PS), EC 2.4.2.-, 4.1.3.-
   L-Glutamine + 5-[(5-phospho-1-deoxyribulos-1-ylamino)methylideneamino]-1-(5-phosphoribosyl)imidazole-4-carboxamide => 5-Amino-1-(5-Phospho-D-ribosyl)imidazole-4-carboxamide + D-erythro-1-(Imidazol-4-yl)glycerol 3-phosphate + L-Glutamate + H+  (cytosol)
   Genes: WP_014170794.1 or (WP_014170794.1 and WP_047742838.1)

8. Imidazoleglycerol-phosphate dehydratase (IGPDH), EC 4.2.1.19
   D-erythro-1-(Imidazol-4-yl)glycerol 3-phosphate => H2O + 3-(Imidazol-4-yl)-2-oxopropyl phosphate  (cytosol)
   Genes: WP_025203709.1

9. Histidinol-phosphate transaminase (HSTPT), EC 2.6.1.9
   L-Glutamate + 3-(Imidazol-4-yl)-2-oxopropyl phosphate => 2-Oxoglutarate + L-Histidinol phosphate  (cytosol)
   Genes: WP_032678504.1

10. Histidinol-phosphatase (HISTP), EC 3.1.3.15
   H2O + L-Histidinol phosphate => L-Histidinol + Phosphate  (cytosol)
   Genes: WP_025203709.1

11. Histidinol dehydrogenase (HISTD), EC 1.1.1.23
   H2O + L-Histidinol + 2 NAD+ => 3 H+ + L-Histidine + 2 NADH  (cytosol)
   Genes: WP_079232036.1

12. Histidase r (HISDr), EC 4.3.1.3
   L-Histidine => Ammonium + Urocanate  (cytosol)
   Genes: WP_032681395.1

13. Urocanase (URCN), EC 4.2.1.49
   H2O + Urocanate => 4-Imidazolone-5-propanoate  (cytosol)
   Genes: WP_032677715.1

14. 4 Imidazolone 5 propanoate propionase (4IZ5PPH)
   4-Imidazolone-5-propanoate + H2O => N-Formimino-L-glutamate  (cytosol)
   Genes: WP_079231257.1

15. N Formimino L glutamate formiminohydrolase (NFLGLNH)
   H2O + N-Formimino-L-glutamate => Formamide + L-Glutamate  (cytosol)
   Genes: WP_079231256.1

16. Imidazolonepropionase (IZPN), EC 3.5.2.7
   4-Imidazolone-5-propanoate + H2O => N-Formimidoyl-L-glutamate  (cytosol)
   Genes: WP_079231257.1

17. Formimidoylglutamase (FGLU), EC 3.5.3.8
   N-Formimidoyl-L-glutamate + H2O => Formamide + L-Glutamate  (cytosol)
   Genes: WP_079231256.1

Genes: WP_079231257.1, WP_032623983.1, WP_079231256.1, WP_032681395.1, WP_079232036.1, WP_025203709.1, WP_032678504.1, WP_014170794.1, WP_047742838.1, WP_014170795.1, WP_014170793.1, WP_003856663.1, WP_032677715.1